2,5-xylenol and 3,5-xylenol degradation in an organism or community that the file does not name
Subsystem of GCA_000742135.1 (dienerlab/2026_strain_course), a genome-scale metabolic model of an organism or community that the file does not name. It holds 15 reactions and 26 genes.

1. 4-Hydroxybenzaldehyde:NADP+ oxidoreductase (rxn00958_c0), EC 1.2.1.96
   H2O + NADP + p-Hydroxybenzaldehyde <=> 2 H+ + NADPH + 4-Hydroxybenzoate  (cytosol)
   Genes: KN046818_1_1027 or KN046818_1_1071 or KN046818_1_1491 or KN046818_1_1497 or KN046818_1_1904 or KN046818_1_1952 or KN046818_1_2089 or KN046818_1_2340 or KN046818_1_2345 or KN046818_1_3190 or KN046818_1_3591 or KN046818_1_374 or KN046818_1_389 or KN046818_1_706 or KN046818_1_84

2. Aromatic alcohol:NAD+ oxidoreductase (rxn01293_c0), EC 1.1.1.90
   NAD + Phenylcarbinol <=> H+ + NADH + Benzaldehyde  (cytosol)
   Genes: KN046818_1_2368

3. cyclohexanol:NAD+ oxidoreductase (rxn01597_c0), EC 1.1.1.90
   H+ + NADH + Cyclohexanone <=> NAD + Hexalin  (cytosol)
   Genes: KN046818_1_2368

4. Phenylethylalcohol:NAD+ oxidoreductase (rxn01902_c0), EC 1.1.1.1
   NAD + 2-phenylethanol <=> H+ + NADH + alpha-Tolualdehyde  (cytosol)
   Genes: KN046818_1_1669 or KN046818_1_2272 or KN046818_1_2368 or KN046818_1_2375 or KN046818_1_2583 or KN046818_1_3068 or KN046818_1_3426 or KN046818_1_3820 or KN046818_1_4698

5. (R)-2-Methylmalate hydro-lyase (rxn02749_c0), EC 4.2.1.35
   D-Citramalate <=> H2O + Citraconate  (cytosol)
   Genes: KN046818_1_534 and KN046818_1_535

6. 4-Hydroxyphenylethanol:NAD+ oxidoreductase (rxn02996_c0), EC 1.1.1.1
   NAD + Tyrosol <=> H+ + NADH + 4-Hydroxyphenylacetaldehyde  (cytosol)
   Genes: KN046818_1_1669 or KN046818_1_2272 or KN046818_1_2368 or KN046818_1_2375 or KN046818_1_2583 or KN046818_1_3068 or KN046818_1_3426 or KN046818_1_3820 or KN046818_1_4698

7. p-Cumic alcohol:NAD+ oxidoreductase (rxn03547_c0), EC 1.1.1.90
   NAD + p-Cumic alcohol <=> H+ + NADH + Cuminaldehyde  (cytosol)
   Genes: KN046818_1_2368

8. 4-Methylbenzyl alcohol:NAD+ oxidoreductase (rxn03594_c0), EC 1.1.1.90
   NAD + 4-Tolylcarbinol <=> H+ + NADH + p-Tolualdehyde  (cytosol)
   Genes: KN046818_1_2368

9. p-Methylbenzaldehyde:NADP+ oxidoreductase (rxn03601_c0), EC 1.2.1.28
   H2O + NADP + p-Tolualdehyde <=> 2 H+ + NADPH + Toluate  (cytosol)
   Genes: KN046818_1_3190 or KN046818_1_3591

10. Benzaldehyde dehydrogenase (rxn12782_c0), EC 1.2.1.28
   H2O + NAD + p-Tolualdehyde <=> 2 H+ + NADH + Toluate  (cytosol)
   Genes: KN046818_1_3190 or KN046818_1_3591

11. Benzyl alcohol dehydrogenase (rxn03649_c0), EC 1.1.1.90
   NAD + 3-methylbenzylalcohol <=> H+ + NADH + m-Tolualdehyde  (cytosol)
   Genes: KN046818_1_2368

12. rxn03935 (rxn03935_c0), EC 1.2.1.28
   H2O + NADP + m-Tolualdehyde <=> 2 H+ + NADPH + m-toluate  (cytosol)
   Genes: KN046818_1_3190 or KN046818_1_3591

13. Benzaldehyde dehydrogenase (rxn12781_c0), EC 1.2.1.28
   H2O + NAD + m-Tolualdehyde <=> 2 H+ + NADH + m-toluate  (cytosol)
   Genes: KN046818_1_3190 or KN046818_1_3591

14. rxn03650 (rxn03650_c0), EC 1.1.1.90
   NAD + 2-Methylbenzyl alcohol <=> H+ + NADH + o-Tolualdehyde  (cytosol)
   Genes: KN046818_1_2368

15. rxn03934 (rxn03934_c0), EC 1.2.1.28
   H2O + NADP + o-Tolualdehyde <=> 2 H+ + NADPH + o-Toluate  (cytosol)
   Genes: KN046818_1_3190 or KN046818_1_3591

Genes: KN046818_1_1027, KN046818_1_1071, KN046818_1_1491, KN046818_1_1497, KN046818_1_1904, KN046818_1_1952, KN046818_1_2089, KN046818_1_2340, KN046818_1_2345, KN046818_1_3190, KN046818_1_3591, KN046818_1_374, KN046818_1_389, KN046818_1_706, KN046818_1_84, KN046818_1_2368, KN046818_1_1669, KN046818_1_2272, KN046818_1_2375, KN046818_1_2583, KN046818_1_3068, KN046818_1_3426, KN046818_1_3820, KN046818_1_4698, KN046818_1_534, KN046818_1_535